Lactobacillus delbrueckii subsp. lactis CRL581 (Tjmoutinho/Lactobacillus): genome-scale metabolic model of Lactobacillus delbrueckii subsp. lactis CRL581
File 1269760.3.xml in the GitHub repository Tjmoutinho/Lactobacillus.

The model has 976 reactions, 1059 metabolites and 459 genes. Metabolites by compartment: cytosol 965, extracellular 94.
The model file names no subsystems; reactions are grouped by the subsystem or pathway that their identifiers have in BiGG, VMH, KEGG or MetaCyc, so a group may be only a fragment of its pathway.

Subsystems (reactions, genes):
- Reactions with no subsystem: 263, 179
- Transport: 95, 74
- Exchange and demand reactions: 95, 0
- Purine metabolism: 45, 34
- Pyrimidine metabolism: 39, 34
- Glycolysis / Gluconeogenesis: 19, 20
- Glycine, serine and threonine metabolism: 18, 18
- Fatty acid biosynthesis: 16, 3
- Porphyrin and chlorophyll metabolism: 16, 2
- Arginine and proline metabolism: 15, 9
- Galactose metabolism: 13, 16
- Cysteine and methionine metabolism: 12, 9
- Amino sugar and nucleotide sugar metabolism: 12, 11
- Folate biosynthesis: 10, 6
- Starch and sucrose metabolism: 10, 11
- Pantothenate and CoA biosynthesis: 10, 5
- Alanine, aspartate and glutamate metabolism: 10, 10
- Nicotinate and nicotinamide metabolism: 10, 9
- One carbon pool by folate: 10, 6
- Pentose phosphate pathway: 10, 8
- Glycerophospholipid metabolism: 9, 10
- Terpenoid backbone biosynthesis: 9, 8
- Riboflavin metabolism: 8, 5
- Pyruvate metabolism: 8, 12
- Peptidoglycan biosynthesis: 7, 5
- Lysine biosynthesis: 7, 4
- Vitamin B6 metabolism: 7, 5
- Fructose and mannose metabolism: 7, 8
- Pentose and glucuronate interconversions: 7, 7
- Naphthalene degradation: 7, 2
- Streptomycin biosynthesis: 6, 7
- Propanoate metabolism: 6, 6
- Fatty acid elongation: 6, 1
- Anthocyanin biosynthesis: 6, 1
- Histidine metabolism: 6, 7
- Ubiquinone and other terpenoid-quinone biosynthesis: 6, 0
- Tryptophan metabolism: 5, 2
- Glyoxylate and dicarboxylate metabolism: 5, 4
- Primary bile acid biosynthesis: 4, 2
- Phenylalanine, tyrosine and tryptophan biosynthesis: 4, 5
- Atrazine degradation: 4, 3
- Retinol metabolism: 4, 2
- Valine, leucine and isoleucine degradation: 4, 2
- Thiamine metabolism: 4, 4
- Tyrosine metabolism: 4, 4
- Sphingolipid metabolism: 3, 2
- Geraniol degradation: 3, 1
- Chloroalkane and chloroalkene degradation: 3, 2
- Drug metabolism - cytochrome P450: 3, 1
- Glutathione metabolism: 3, 3
- Benzoate degradation: 3, 2
- D-Glutamine and D-glutamate metabolism: 3, 3
- Limonene and pinene degradation: 2, 1
- Methane metabolism: 2, 5
- beta-Alanine metabolism: 2, 2
- Taurine and hypotaurine metabolism: 2, 2
- Phenylalanine metabolism: 2, 2
- Fatty Acid Degradation: 2, 2
- Steroid biosynthesis: 2, 1
- Carbon fixation in photosynthetic organisms: 2, 2
- Ether lipid metabolism: 2, 1
- superpathway of chorismate metabolism: 2, 1
- Polycyclic aromatic hydrocarbon degradation: 2, 1
- Lysine degradation: 2, 1
- D-Alanine metabolism: 2, 2
- Carotenoid biosynthesis: 2, 3
- Glycerolipid metabolism: 2, 2
- Glycosphingolipid biosynthesis - ganglio series: 2, 2
- Zeatin biosynthesis: 2, 1
- Drug metabolism - other enzymes: 2, 2
- glycine betaine biosynthesis IV (from glycine): 2, 0
- S-adenosyl-L-methionine cycle I: 1, 1
- homospermidine biosynthesis: 1, 1
- (aminomethyl)phosphonate degradation: 1, 1
- Tropane, piperidine and pyridine alkaloid biosynthesis: 1, 1
- Phosphonate and phosphinate metabolism: 1, 1
- Ascorbate and aldarate metabolism: 1, 1
- pyruvate fermentation to opines: 1, 1
- poly(ribitol phosphate) wall teichoic acid biosynthesis I (B. subtilis): 1, 1
- fructan biosynthesis: 1, 2
- glycerol degradation I: 1, 2
- citrate lyase activation: 1, 1
- Inositol phosphate metabolism: 1, 1
- Clavulanic acid biosynthesis: 1, 1
- Synthesis and degradation of ketone bodies: 1, 1
- succinoglycan biosynthesis: 1, 2
- rubber biosynthesis: 1, 1
- Nitrogen metabolism: 1, 1
- sophoraflavanone G biosynthesis: 1, 1
- glycerol degradation V: 1, 3
- heterolactic fermentation: 1, 1
- ATP biosynthesis: 1, 5
- Citrate cycle (TCA cycle): 1, 1
- Lipopolysaccharide biosynthesis: 1, 1
- superpathway of methylglyoxal degradation: 1, 4
- dibenzothiophene desulfurization: 1, 1
- lactose degradation II: 1, 1
- Cyanoamino acid metabolism: 1, 1
- Metabolism of xenobiotics by cytochrome P450: 1, 1
- L-methionine salvage from L-homocysteine: 1, 1
- vicianin bioactivation: 1, 1
- L-lysine biosynthesis V: 1, 1
- C5-Branched dibasic acid metabolism: 1, 1
- sedoheptulose bisphosphate bypass: 1, 4
- pentose phosphate pathway (oxidative branch) I: 1, 1
- superpathway of pentose and pentitol degradation: 1, 1
- L-leucine degradation I: 1, 0
- heptadecane biosynthesis: 1, 0
- L-isoleucine degradation I: 1, 0
- enterobacterial common antigen biosynthesis: 1, 0

Biomass reaction GramPositiveBiomass auto biomass: 41.2914 ATP + 0.00793966 NAD + 0.00793966 NADP + 0.00793966 CoA + 0.00793966 FAD + 0.00793966 Pyridoxal phosphate + 0.00793966 S-Adenosyl-L-methionine + 0.261005 L-Glutamate + 0.00793966 Heme + 0.00793966 Mn2+ + 0.409331 Glycine + 0.00793966 Zn2+ + 0.267561 L-Alanine + 0.0424026 GTP + 0.323695 L-Lysine + 0.148326 L-Aspartate + 0.00793966 GSH + 0.00793966 Sulfate + 0.193398 L-Arginine + 0.0261242 CTP + 0.261005 L-Glutamine + 0.216753 L-Serine + 0.00793966 TPP + 0.00793966 Cu2+ + 0.113498 L-Methionine + 0.0282247 UTP + 0.00793966 Ca2+ + 0.0544956 L-Tryptophan + 0.176189 L-Phenylalanine + 41.257 H+ + 0.11104 L-Tyrosine + 0.056954 L-Cysteine + 0.00793966 Tetrahydrofolate + 0.00793966 Cl- + 0.34746 L-Leucine + 0.0135174 dATP + 0.00793966 Putrescine + 0.0819482 L-Histidine + 0.161028 L-Proline + 0.148326 L-Asparagine + 0.00793966 Co2+ + 0.307716 L-Valine + 0.186842 L-Threonine + 0.00793966 Calomide + 0.00793966 10-Formyltetrahydrofolate + 0.00793966 K+ + 0.00793966 Riboflavin + 0.0133561 dGTP + 0.00793966 Mg + 0.00793966 Spermidine + 0.270429 L-Isoleucine + 0.00793966 5-Methyltetrahydrofolate + 0.0133561 dCTP + 0.0135174 TTP + 0.00793966 Siroheme + 0.00180606 Bactoprenyl diphosphate + 0.00793966 Fe2+ + 0.00793966 fe3 + 0.00180606 tcam + 0.00793966 ACP + 0.00793966 2-Demethylmenaquinone 8 + 0.00793966 Menaquinone 8 + 0.00858713 phosphatidylethanolamine dioctadecanoyl + 0.00858713 Phosphatidylglycerol dioctadecanoyl + 0.00793966 Ubiquinone-8 + 0.00180606 Peptidoglycan polymer (n subunits) + 0.00180606 glycerol teichoic acid (n=45), linked, unsubstituted + 0.00180606 glycerol teichoic acid (n=45), linked, D-ala substituted + 0.00180606 glycerol teichoic acid (n=45), linked, glucose substituted + 0.00858713 Diisoheptadecanoylphosphatidylethanolamine + 0.00858713 Dianteisoheptadecanoylphosphatidylethanolamine + 0.00858713 Diisoheptadecanoylphosphatidylglycerol + 0.00858713 Dianteisoheptadecanoylphosphatidylglycerol + 0.00180606 Stearoyllipoteichoic acid (n=24), linked, unsubstituted + 0.00180606 Isoheptadecanoyllipoteichoic acid (n=24), linked, unsubstituted + 0.00180606 Anteisoheptadecanoyllipoteichoic acid (n=24), linked, unsubstituted + 0.00180606 Stearoyllipoteichoic acid (n=24), linked, glucose substituted + 0.00180606 Isoheptadecanoyllipoteichoic acid (n=24), linked, glucose substituted + 0.00180606 Anteisoheptadecanoyllipoteichoic acid (n=24), linked, glucose substituted + 0.00180606 Stearoyllipoteichoic acid (n=24), linked, N-acetyl-D-glucosamine + 0.00180606 Isoheptadecanoyllipoteichoic acid (n=24), linked, N-acetyl-D-glucosamine + 0.00180606 Anteisoheptadecanoyllipoteichoic acid (n=24), linked, N-acetyl-D-glucosamine + 0.00180606 Stearoyllipoteichoic acid (n=24), linked, D-alanine substituted + 0.00180606 Isoheptadecanoyllipoteichoic acid (n=24), linked, D-alanine substituted + 0.00180606 Anteisoheptadecanoyllipoteichoic acid (n=24), linked, D-alanine substituted + 0.00858713 Stearoylcardiolipin (B. subtilis) + 0.00858713 Isoheptadecanoylcardiolipin (B. subtilis) + 0.00858713 Anteisoheptadecanoylcardiolipin (B. subtilis) + Protein biosynthesis + DNA replication + RNA transcription => 45.354 H2O + 41.257 ADP + 41.2491 Phosphate + 0.184893 PPi + 0.00793966 Dimethylbenzimidazole + 0.00793966 Cobinamide + Biomass + 0.00793966 apo-ACP + 0.00722423 Peptidoglycan polymer (n-1 subunits)